A KEGG organism pathway
Organism: Aggregatibacter actinomycetemcomitans HK1651 (Prokaryotes > Bacteria > other Gammaproteobacteria > Aggregatibacter)
Genes are placed on KEGG's reference pathway by orthology. The organism may not use every step.

Reaction sequence 1:
Step 1: ADP => dADP. dADP + Thioredoxin disulfide + H2O <=> Thioredoxin + ADP (R02017, EC 1.17.4.1). Catalysed by ribonucleoside-diphosphate reductase alpha chain: CF65_01637, CF65_02210; ribonucleoside-diphosphate reductase beta chain: CF65_01635, CF65_02212.
Step 2: dADP <=> dATP. ATP + dADP <=> ADP + dATP (R01137, EC 2.7.4.6). Catalysed by nucleoside-diphosphate kinase: CF65_00722.
Step 3: New starting compound: GDP => dGDP. dGDP + Thioredoxin disulfide + H2O <=> GDP + Thioredoxin (R02019, EC 1.17.4.1). Catalysed by ribonucleoside-diphosphate reductase alpha chain: CF65_01637, CF65_02210; ribonucleoside-diphosphate reductase beta chain: CF65_01635, CF65_02212.
Step 4: dGDP <=> dGTP. ATP + dGDP <=> ADP + dGTP (R01857, EC 2.7.4.6). Catalysed by nucleoside-diphosphate kinase: CF65_00722.
Step 5: New starting compound: CDP => dCDP. dCDP + Thioredoxin disulfide + H2O <=> Thioredoxin + CDP (R02024, EC 1.17.4.1). Catalysed by ribonucleoside-diphosphate reductase alpha chain: CF65_01637, CF65_02210; ribonucleoside-diphosphate reductase beta chain: CF65_01635, CF65_02212.
Step 6: dCDP <=> dCTP. ATP + dCDP <=> ADP + dCTP (R02326, EC 2.7.4.6). Catalysed by nucleoside-diphosphate kinase: CF65_00722.
Step 7: New starting compound: UDP <=> dUDP. dUDP + Thioredoxin disulfide + H2O <=> Thioredoxin + UDP (R02018, EC 1.17.4.1). Catalysed by ribonucleoside-diphosphate reductase alpha chain: CF65_01637, CF65_02210; ribonucleoside-diphosphate reductase beta chain: CF65_01635, CF65_02212.
Step 8: dUDP <=> dUTP. ATP + dUDP <=> ADP + dUTP (R02331, EC 2.7.4.6). Catalysed by nucleoside-diphosphate kinase: CF65_00722.

Reaction sequence 2:
Step 1: UDP <=> dUDP. Reaction R02018 (CF65_01637, CF65_02210, CF65_01635, CF65_02212), as in step 7 of reaction sequence 1.
Step 2: dUDP <=> dUTP. Reaction R02331 (CF65_00722), as in step 8 of reaction sequence 1.
Step 3: dUTP => dUMP. dUTP + H2O <=> dUMP + Diphosphate (R02100, EC 3.6.1.23). Catalysed by dUTP diphosphatase: CF65_01313.
Step 4: dUMP => dTMP. dUMP + 5,10-Methylenetetrahydrofolate <=> Dihydrofolate + dTMP (R02101, EC 2.1.1.45). Catalysed by thymidylate synthase: CF65_00200.
Step 5: dTMP => dTDP. ATP + dTMP <=> ADP + dTDP (R02094, EC 2.7.4.9). Catalysed by dTMP kinase: CF65_00303.
Step 6: dTDP <=> dTTP. ATP + dTDP <=> ADP + dTTP (R02093, EC 2.7.4.6). Catalysed by nucleoside-diphosphate kinase: CF65_00722.

Reaction sequence 3:
Step 1: IMP => Xanthosine 5'-phosphate. IMP + NAD+ + H2O <=> Xanthosine 5'-phosphate + NADH + H+ (R01130, EC 1.1.1.205). Catalysed by IMP dehydrogenase: CF65_00629.
Step 2: Xanthosine 5'-phosphate => GMP. ATP + Xanthosine 5'-phosphate + Ammonia <=> AMP + Diphosphate + GMP (R01230, EC 6.3.5.2). Catalysed by GMP synthase (glutamine-hydrolysing): CF65_01913. Alternatively: ATP + Xanthosine 5'-phosphate + L-Glutamine + H2O <=> AMP + Diphosphate + GMP + L-Glutamate (R01231, EC 6.3.5.2). Catalysed by GMP synthase (glutamine-hydrolysing): CF65_01913.
Step 3: GMP <=> GDP. ATP + GMP <=> ADP + GDP (R00332, EC 2.7.4.8). Catalysed by guanylate kinase: CF65_02307.
Step 4: GDP <=> GTP. ATP + GDP <=> ADP + GTP (R00330, EC 2.7.4.6). Catalysed by nucleoside-diphosphate kinase: CF65_00722.

Reaction sequence 4:
Step 1: UMP <=> UDP. ATP + UMP <=> ADP + UDP (R00158, EC 2.7.4.22). Catalysed by uridylate kinase: CF65_00596.
Step 2: UDP <=> UTP. ATP + UDP <=> ADP + UTP (R00156, EC 2.7.4.6). Catalysed by nucleoside-diphosphate kinase: CF65_00722.
Step 3: UTP => CTP. ATP + UTP + Ammonia <=> ADP + Orthophosphate + CTP (R00571, EC 6.3.4.2). Catalysed by CTP synthase: CF65_01224. Alternatively: ATP + UTP + L-Glutamine + H2O <=> ADP + Orthophosphate + CTP + L-Glutamate (R00573, EC 6.3.4.2). Catalysed by CTP synthase: CF65_01224.
Step 4: CTP <=> CDP. ATP + CDP <=> ADP + CTP (R00570, EC 2.7.4.6). Catalysed by nucleoside-diphosphate kinase: CF65_00722.

Reaction sequence 5:
Step 1: IMP => N6-(1,2-Dicarboxyethyl)-AMP. GTP + IMP + L-Aspartate <=> GDP + Orthophosphate + N6-(1,2-Dicarboxyethyl)-AMP (R01135, EC 6.3.4.4). Catalysed by adenylosuccinate synthase: CF65_00684.
Step 2: N6-(1,2-Dicarboxyethyl)-AMP => AMP. N6-(1,2-Dicarboxyethyl)-AMP <=> Fumarate + AMP (R01083, EC 4.3.2.2). Catalysed by adenylosuccinate lyase: CF65_01107.
Step 3: AMP <=> ADP. ATP + AMP <=> 2 ADP (R00127, EC 2.7.4.3). Catalysed by adenylate kinase: CF65_01881.
Step 4: ADP <=> ATP. ATP + NDP <=> ADP + Nucleoside triphosphate (R00331, EC 2.7.4.6). Catalysed by nucleoside-diphosphate kinase: CF65_00722.

Reaction sequence 6 (genes listed for only part of it):
Step 1: AMP => IMP. Reaction R00181. No gene is listed for this step.
Step 2: IMP => Inosine. IMP + H2O <=> Inosine + Orthophosphate (R01126, EC 3.1.3.5, 3.1.3.-). Catalysed by 5'/3'-nucleotidase: CF65_01411; 5'-nucleotidase / UDP-sugar diphosphatase: CF65_00536; GMP/IMP 5'-nucleotidase: CF65_01159.
Step 3: From the substrate of step 1: AMP => Adenosine. AMP + H2O <=> Adenosine + Orthophosphate (R00183, EC 3.1.3.5). Catalysed by 5'/3'-nucleotidase: CF65_01411; 5'-nucleotidase / UDP-sugar diphosphatase: CF65_00536.
Step 4: Adenosine => Inosine. Adenosine + H2O <=> Inosine + Ammonia (R01560, EC 3.5.4.4). Catalysed by purine-nucleoside/S-methyl-5'-thioadenosine phosphorylase / adenosine deaminase: CF65_01354.
Step 5: Inosine <=> Hypoxanthine. Inosine + Orthophosphate <=> Hypoxanthine + alpha-D-Ribose 1-phosphate (R01863, EC 2.4.2.1). Catalysed by purine-nucleoside phosphorylase: CF65_00488; purine-nucleoside/S-methyl-5'-thioadenosine phosphorylase / adenosine deaminase: CF65_01354.
Step 6: Hypoxanthine => Xanthine. Reaction R01768 or R01769. No gene is listed for this step.
Step 7: Xanthine => Urate. Reaction R02103 or R02107. No gene is listed for this step.

Reaction sequence 7 (genes listed for only part of it):
Step 1: GMP => Guanosine. GMP + H2O <=> Guanosine + Orthophosphate (R01227, EC 3.1.3.5, 3.1.3.-). Catalysed by 5'/3'-nucleotidase: CF65_01411; 5'-nucleotidase / UDP-sugar diphosphatase: CF65_00536; GMP/IMP 5'-nucleotidase: CF65_01159.
Step 2: Guanosine <=> Guanine. Guanosine + Orthophosphate <=> Guanine + alpha-D-Ribose 1-phosphate (R02147, EC 2.4.2.1). Catalysed by purine-nucleoside phosphorylase: CF65_00488; purine-nucleoside/S-methyl-5'-thioadenosine phosphorylase / adenosine deaminase: CF65_01354.
Step 3: Guanine => Xanthine. Reaction R01676. No gene is listed for this step.
Step 4: Xanthine => Urate. Reaction R02103 or R02107. No gene is listed for this step.

Further reactions:
  Adenine <=> AMP. AMP + Diphosphate <=> Adenine + 5-Phospho-alpha-D-ribose 1-diphosphate (R00190, EC 2.4.2.7). Catalysed by adenine phosphoribosyltransferase: CF65_02502.
  Hypoxanthine => IMP. IMP + Diphosphate <=> Hypoxanthine + 5-Phospho-alpha-D-ribose 1-diphosphate (R01132, EC 2.4.2.8). Catalysed by hypoxanthine phosphoribosyltransferase: CF65_00141.
  dGTP => Deoxyguanosine. dGTP + H2O <=> Deoxyguanosine + Triphosphate (R01856, EC 3.1.5.1). Catalysed by dGTPase: CF65_02574.
  dGMP => Deoxyguanosine. dGMP + H2O <=> Deoxyguanosine + Orthophosphate (R01968, EC 3.1.3.5, 3.1.3.89). Catalysed by 5'/3'-nucleotidase: CF65_01411; 5'-deoxynucleotidase: CF65_01787; 5'-nucleotidase / UDP-sugar diphosphatase: CF65_00536.
  Deoxyguanosine <=> Guanine. Deoxyguanosine + Orthophosphate <=> Guanine + 2-Deoxy-D-ribose 1-phosphate (R01969, EC 2.4.2.1). Catalysed by purine-nucleoside phosphorylase: CF65_00488.
  Guanine => GMP. GMP + Diphosphate <=> Guanine + 5-Phospho-alpha-D-ribose 1-diphosphate (R01229, EC 2.4.2.22, 2.4.2.8). Catalysed by hypoxanthine phosphoribosyltransferase: CF65_00141; xanthine phosphoribosyltransferase: CF65_00915.
  dGMP <=> dGDP. ATP + dGMP <=> ADP + dGDP (R02090, EC 2.7.4.8). Catalysed by guanylate kinase: CF65_02307.
  Uracil => UMP. UMP + Diphosphate <=> Uracil + 5-Phospho-alpha-D-ribose 1-diphosphate (R00966, EC 2.4.2.9). Catalysed by uracil phosphoribosyltransferase: CF65_00113; pyrimidine operon attenuation protein / uracil phosphoribosyltransferase: CF65_01102.
  UMP => Uridine. UMP + H2O <=> Uridine + Orthophosphate (R00963, EC 3.1.3.5). Catalysed by 5'/3'-nucleotidase: CF65_01411; 5'-nucleotidase / UDP-sugar diphosphatase: CF65_00536.
  Uridine => UMP. ATP + Uridine <=> ADP + UMP (R00964, EC 2.7.1.48). Catalysed by uridine kinase: CF65_00695.
  Uridine => UMP. GTP + Uridine <=> GDP + UMP (R00968, EC 2.7.1.48). Catalysed by uridine kinase: CF65_00695.
  Uridine <=> Uracil. Uridine + Orthophosphate <=> Uracil + alpha-D-Ribose 1-phosphate (R01876, EC 2.4.2.3). Catalysed by uridine phosphorylase: CF65_00388.
  CMP => Cytidine. CMP + H2O <=> Cytidine + Orthophosphate (R00511, EC 3.1.3.5). Catalysed by 5'/3'-nucleotidase: CF65_01411; 5'-nucleotidase / UDP-sugar diphosphatase: CF65_00536.
  Cytidine => CMP. ATP + Cytidine <=> ADP + CMP (R00513, EC 2.7.1.48). Catalysed by uridine kinase: CF65_00695.
  CMP <=> CDP. ATP + CMP <=> ADP + CDP (R00512, EC 2.7.4.25). Catalysed by CMP/dCMP kinase: CF65_02529.
  Cytidine => CMP. GTP + Cytidine <=> GDP + CMP (R00517, EC 2.7.1.48). Catalysed by uridine kinase: CF65_00695.
  Cytidine => Uridine. Cytidine + H2O <=> Uridine + Ammonia (R01878, EC 3.5.4.5). Catalysed by cytidine deaminase: CF65_02722.
  dUMP => dUDP. ATP + dUMP <=> ADP + dUDP (R02098, EC 2.7.4.9). Catalysed by dTMP kinase: CF65_00303.
  dUMP => Deoxyuridine. dUMP + H2O <=> Deoxyuridine + Orthophosphate (R02102, EC 3.1.3.5, 3.1.3.89). Catalysed by 5'/3'-nucleotidase: CF65_01411; 5'-deoxynucleotidase: CF65_01787; 5'-nucleotidase / UDP-sugar diphosphatase: CF65_00536.
  Deoxyuridine => dUMP. ATP + Deoxyuridine <=> ADP + dUMP (R02099, EC 2.7.1.21). Catalysed by thymidine kinase: CF65_02407.
  dCMP => Deoxycytidine. dCMP + H2O <=> Deoxycytidine + Orthophosphate (R01664, EC 3.1.3.5, 3.1.3.89). Catalysed by 5'/3'-nucleotidase: CF65_01411; 5'-deoxynucleotidase: CF65_01787; 5'-nucleotidase / UDP-sugar diphosphatase: CF65_00536.
  dCMP <=> dCDP. ATP + dCMP <=> ADP + dCDP (R01665, EC 2.7.4.25). Catalysed by CMP/dCMP kinase: CF65_02529.
  Deoxycytidine => Deoxyuridine. Deoxycytidine + H2O <=> Deoxyuridine + Ammonia (R02485, EC 3.5.4.5). Catalysed by cytidine deaminase: CF65_02722.
  dCTP => dUTP. dCTP + H2O <=> dUTP + Ammonia (R02325, EC 3.5.4.13). Catalysed by dCTP deaminase: CF65_00694.
  dTMP => Thymidine. dTMP + H2O <=> Thymidine + Orthophosphate (R01569, EC 3.1.3.5, 3.1.3.89). Catalysed by 5'/3'-nucleotidase: CF65_01411; 5'-deoxynucleotidase: CF65_01787; 5'-nucleotidase / UDP-sugar diphosphatase: CF65_00536.
  Thymidine => dTMP. ATP + Thymidine <=> ADP + dTMP (R01567, EC 2.7.1.21). Catalysed by thymidine kinase: CF65_02407.
  dTTP => dTMP. dTTP + H2O <=> dTMP + Diphosphate (R11323, EC 3.6.1.9). Catalysed by nucleoside triphosphate diphosphatase: CF65_01008.
  Adenosine <=> Adenine. Adenosine + Orthophosphate <=> Adenine + alpha-D-Ribose 1-phosphate (R01561, EC 2.4.2.1). Catalysed by purine-nucleoside phosphorylase: CF65_00488; purine-nucleoside/S-methyl-5'-thioadenosine phosphorylase / adenosine deaminase: CF65_01354.
  Xanthine => Xanthosine 5'-phosphate. Xanthosine 5'-phosphate + Diphosphate <=> Xanthine + 5-Phospho-alpha-D-ribose 1-diphosphate (R02142, EC 2.4.2.22, 2.4.2.8). Catalysed by hypoxanthine phosphoribosyltransferase: CF65_00141; xanthine phosphoribosyltransferase: CF65_00915.
  Xanthosine 5'-phosphate => Xanthosine. Xanthosine 5'-phosphate + H2O <=> Xanthosine + Orthophosphate (R02719, EC 3.1.3.5). Catalysed by 5'/3'-nucleotidase: CF65_01411; 5'-nucleotidase / UDP-sugar diphosphatase: CF65_00536.
  Xanthosine <=> Xanthine. Xanthosine + Orthophosphate <=> Xanthine + alpha-D-Ribose 1-phosphate (R02297, EC 2.4.2.1). Catalysed by purine-nucleoside phosphorylase: CF65_00488.
  ATP => AMP. ATP + H2O <=> AMP + Diphosphate (R00087, EC 3.6.1.9). Catalysed by nucleoside triphosphate diphosphatase: CF65_01008.
  ATP => dATP. ATP + Formate <=> dATP + CO2 + H2O (R11634, EC 1.1.98.6). Catalysed by ribonucleoside-triphosphate reductase (formate): CF65_00236.
  GTP => GMP. GTP + H2O <=> GMP + Diphosphate (R00426, EC 3.6.1.9). Catalysed by nucleoside triphosphate diphosphatase: CF65_01008.
  GTP => dGTP. GTP + Formate <=> dGTP + CO2 + H2O (R11633, EC 1.1.98.6). Catalysed by ribonucleoside-triphosphate reductase (formate): CF65_00236.
  UTP => UMP. UTP + H2O <=> UMP + Diphosphate (R00662, EC 3.6.1.9). Catalysed by nucleoside triphosphate diphosphatase: CF65_01008.
  UTP => dUTP. UTP + Formate <=> dUTP + CO2 + H2O (R11635, EC 1.1.98.6). Catalysed by ribonucleoside-triphosphate reductase (formate): CF65_00236.
  CTP => CMP. CTP + H2O <=> CMP + Diphosphate (R00515, EC 3.6.1.9). Catalysed by nucleoside triphosphate diphosphatase: CF65_01008.
  CTP => dCTP. CTP + Formate <=> dCTP + CO2 + H2O (R11636, EC 1.1.98.6). Catalysed by ribonucleoside-triphosphate reductase (formate): CF65_00236.
  XTP => Xanthosine 5'-phosphate. XTP + H2O <=> Xanthosine 5'-phosphate + Diphosphate (R02720, EC 3.6.1.66). Catalysed by XTP/dITP diphosphohydrolase: CF65_02368.
  dIDP <=> dITP. ATP + dIDP <=> ADP + dITP (R03530, EC 2.7.4.6). Catalysed by nucleoside-diphosphate kinase: CF65_00722.
  dITP => 2'-Deoxyinosine 5'-phosphate. dITP + H2O <=> 2'-Deoxyinosine 5'-phosphate + Diphosphate (R03531, EC 3.6.1.66). Catalysed by XTP/dITP diphosphohydrolase: CF65_02368.
  2'-Deoxyinosine 5'-phosphate => Deoxyinosine. 2'-Deoxyinosine 5'-phosphate + H2O <=> Deoxyinosine + Orthophosphate (R12958, EC 3.1.3.5, 3.1.3.89). Catalysed by 5'/3'-nucleotidase: CF65_01411; 5'-deoxynucleotidase: CF65_01787; 5'-nucleotidase / UDP-sugar diphosphatase: CF65_00536.
  Deoxyinosine <=> Hypoxanthine. Deoxyinosine + Orthophosphate <=> Hypoxanthine + 2-Deoxy-D-ribose 1-phosphate (R02748, EC 2.4.2.1). Catalysed by purine-nucleoside phosphorylase: CF65_00488.
  IDP <=> ITP. ATP + IDP <=> ADP + ITP (R00722, EC 2.7.4.6). Catalysed by nucleoside-diphosphate kinase: CF65_00722.
  dAMP <=> dADP. ATP + dAMP <=> ADP + dADP (R01547, EC 2.7.4.3). Catalysed by adenylate kinase: CF65_01881.
  dAMP => Deoxyadenosine. dAMP + H2O <=> Deoxyadenosine + Orthophosphate (R02088, EC 3.1.3.5, 3.1.3.89). Catalysed by 5'/3'-nucleotidase: CF65_01411; 5'-deoxynucleotidase: CF65_01787; 5'-nucleotidase / UDP-sugar diphosphatase: CF65_00536.
  Deoxyadenosine <=> Adenine. Deoxyadenosine + Orthophosphate <=> Adenine + 2-Deoxy-D-ribose 1-phosphate (R02557, EC 2.4.2.1). Catalysed by purine-nucleoside phosphorylase: CF65_00488.

Name of this pathway: Nucleotide metabolism - Aggregatibacter actinomycetemcomitans HK1651
KEGG pathway aah01232
Class: Pathway map

Modules complete in this genome:
  Adenine ribonucleotide biosynthesis, IMP => ADP,ATP (M00049)
  Guanine ribonucleotide biosynthesis, IMP => GDP,GTP (M00050)
  Pyrimidine ribonucleotide biosynthesis, UMP => UDP/UTP,CDP/CTP (M00052)
  Deoxyribonucleotide biosynthesis, ADP/GDP/CDP/UDP => dATP/dGTP/dCTP/dUTP (M00053)
  Pyrimidine deoxyribonucleotide biosynthesis, UDP => dTTP (M00938)
